Cardiolipin Biosynthesis CL(i-12:0/a-13:0/i-21:0/i-22:0) (SMP0049729, PW050637)

Organism: Homo sapiens
Category: Disease

Description
Cardiolipin (CL) is an important component of the inner mitochondrial membrane where it constitutes about 20% of the total lipid composition. It is essential for the optimal function of numerous enzymes that are involved in mitochondrial energy metabolism. (Wikipedia) Cardiolipin biosynthesis occurs mainly in the mitochondria, but there also exists an alternative synthesis route for CDP-diacylglycerol that takes place in the endoplasmic reticulum. This second route may supplement this pathway. All membrane-localized enzymes are coloured dark green in the image. First, dihydroxyacetone phosphate (or glycerone phosphate) from glycolysis is used by the cytosolic enzyme glycerol-3-phosphate dehydrogenase [NAD(+)] to synthesize sn-glycerol 3-phosphate. Second, the mitochondrial outer membrane enzyme glycerol-3-phosphate acyltransferase esterifies an acyl-group to the sn-1 position of sn-glycerol 3-phosphate to form 1-acyl-sn-glycerol 3-phosphate (lysophosphatidic acid or LPA). Third, the enzyme 1-acyl-sn-glycerol-3-phosphate acyltransferase converts LPA into phosphatidic acid (PA or 1,2-diacyl-sn-glycerol 3-phosphate) by esterifying an acyl-group to the sn-2 position of the glycerol backbone. PA is then transferred to the inner mitochondrial membrane to continue cardiolipin synthesis. Fourth, magnesium-dependent phosphatidate cytidylyltransferase catalyzes the conversion of PA into CDP-diacylglycerol. Fifth, CDP-diacylglycerol--glycerol-3-phosphate 3-phosphatidyltransferase synthesizes phosphatidylglycerophosphate (PGP). Sixth, phosphatidylglycerophosphatase and protein-tyrosine phosphatase dephosphorylates PGP to form phosphatidylglycerol (PG). Last, cardiolipin synthase catalyzes the synthesis of cardiolipin by transferring a phosphatidyl group from a second CDP-diacylglycerol to PG. It requires a divalent metal cation cofactor. Newly synthesized cardiolipins undergo remodeling, a process carried out by the enzyme tafazzin. A mutated tafazzin gene disrupts this post-synthetic remodeling and causes Barth syndrome (BTHS), an X-linked human disease (PMID: 16973164). BTHS patients seem to lack acyl specificity and consequently, many potential cardiolipin species can exist (PMID: 16226238).

Reactions
1. NADH + Dihydroxyacetone phosphate + Hydrogen Ion => NAD + Glycerol 3-phosphate; enzyme: Glycerol-3-phosphate dehydrogenase [NAD(+)], cytoplasmic (GPD1)
2. Isododecanoyl-CoA + Glycerol 3-phosphate => Coenzyme A + LPA(i-12:0/0:0); enzyme: Glycerol-3-phosphate acyltransferase 1, mitochondrial (GPAM)
3. LPA(i-12:0/0:0) + Anteisotridecanoyl-CoA => Coenzyme A + PA(i-12:0/a-13:0); enzyme: 1-acyl-sn-glycerol-3-phosphate acyltransferase epsilon (AGPAT5)
4. Cytidine triphosphate + PA(i-12:0/a-13:0) => CDP-DG(i-12:0/a-13:0) + Pyrophosphate; enzyme: Phosphatidate cytidylyltransferase 2 (CDS2); EC 2.7.7.41
5. CDP-DG(i-12:0/a-13:0) + Glycerol 3-phosphate => Cytidine monophosphate + PGP(i-12:0/a-13:0); enzyme: CDP-diacylglycerol--glycerol-3-phosphate 3-phosphatidyltransferase, mitochondrial (PGS1); EC 2.7.8.5
6. Water + PGP(i-12:0/a-13:0) => PG(i-12:0/a-13:0) + Phosphate; enzyme: Phosphatidylglycerophosphatase and protein-tyrosine phosphatase 1 (PTPMT1)
7. CDP-DG(i-21:0/i-22:0) + PG(i-12:0/a-13:0) => Cytidine monophosphate + CL(i-12:0/a-13:0/i-21:0/i-22:0); enzyme: Cardiolipin synthase (CRLS1)

Linked pathways
Glycolysis via Dihydroxyacetone phosphate

Proteins
Phosphatidate cytidylyltransferase 2 (CDS2, O95674); Cardiolipin synthase (CRLS1, Q9UJA2); CDP-diacylglycerol--glycerol-3-phosphate 3-phosphatidyltransferase, mitochondrial (PGS1, Q32NB8); Glycerol-3-phosphate acyltransferase 1, mitochondrial (GPAM, Q9HCL2); Glycerol-3-phosphate dehydrogenase [NAD(+)], cytoplasmic (GPD1, P21695); Phosphatidylglycerophosphatase and protein-tyrosine phosphatase 1 (PTPMT1, Q8WUK0); 1-acyl-sn-glycerol-3-phosphate acyltransferase epsilon (AGPAT5, Q9NUQ2)

Metabolites
Anteisotridecanoyl-CoA; CDP-DG(i-12:0/a-13:0); CDP-DG(i-21:0/i-22:0); CL(i-12:0/a-13:0/i-21:0/i-22:0); Coenzyme A; Cytidine monophosphate; Cytidine triphosphate; Dihydroxyacetone phosphate; Glycerol 3-phosphate; Hydrogen Ion; Isododecanoyl-CoA; LPA(i-12:0/0:0); NAD; NADH; PA(i-12:0/a-13:0); PG(i-12:0/a-13:0); PGP(i-12:0/a-13:0); Phosphate; Pyrophosphate; Water

References
PMID 16678169, PMID 21173190, PMID 22409430, PMID 18238778, PMID 16460752, PMID 24549054, PMID 7772607, PMID 14702039, PMID 17974005